Path2Models BMID000000142060: Alanine, aspartate and glutamate metabolism
Organism: Streptococcus pyogenes Alab49
19 reactions and 14 genes.
The model assigns no subsystems; reactions are grouped by the KEGG pathway of their KEGG reaction, so a group may be only a fragment of its pathway. Arrows are two-way because the pipeline did not curate directions.

- H2O + L-glutamine zwitterion + 5-phosphoribosyl diphosphate <=> diphosphate(3-) + 5-phosphonato-D-ribosylaminium(1-) + L-glutamate in the intracellular. 5-phosphoribosylamine:diphosphate phospho-alpha-D-ribosyltransferase (glutamate-amidating) (EC 2.4.2.14), encoded by SPYALAB49_000053.
- H2O + 2 ATP + L-glutamine zwitterion + bicarbonate <=> 2 H(+) + carbamoyl phosphate(2-) + 2 ADP + L-glutamate + phosphate in the intracellular. hydrogen-carbonate:L-glutamine amido-ligase (ADP-forming, carbamate-phosphorylating) (EC 6.3.5.5), encoded by SPYALAB49_000671 or SPYALAB49_000672.
- H(+) + N-carbamoyl-L-aspartate(2-) + phosphate <=> carbamoyl phosphate(2-) + L-aspartate(1-) in the intracellular. carbamoyl-phosphate:L-aspartate carbamoyltransferase (EC 2.1.3.2), encoded by SPYALAB49_000670.
- H(+) + IMP(2-) + L-aspartate(1-) + GTP <=> 2 H(+) + GDP(2-) + N(6)-(1,2-dicarboxylatoethyl)-AMP(4-) + phosphate in the intracellular. IMP:L-aspartate ligase (GDP-forming) (EC 6.3.4.4), encoded by SPYALAB49_000175.
- AMP + fumarate(2-) <=> N(6)-(1,2-dicarboxylatoethyl)-AMP(4-) in the intracellular. N6-(1,2-dicarboxyethyl)AMP AMP-lyase (fumarate-forming) (EC 4.3.2.2), encoded by SPYALAB49_000063.
- H(+) + diphosphate(3-) + AMP + L-asparagine zwitterion <=> NH4(+) + ATP + L-aspartate(1-) in the intracellular. L-aspartate:ammonia ligase (AMP-forming) (EC 6.3.1.1, 6.3.5.4), encoded by SPYALAB49_001250 or SPYALAB49_001509.
- NH4(+) + L-aspartate(1-) <=> L-asparagine zwitterion + H2O in the intracellular. L-Asparagine amidohydrolase (EC 3.5.1.1, 3.5.1.38, 3.5.5.4), encoded by SPYALAB49_001509 or SPYALAB49_001250.
- H2O + ATP + L-glutamine zwitterion + L-aspartate(1-) <=> H(+) + diphosphate(3-) + AMP + L-asparagine zwitterion + L-glutamate in the intracellular. L-aspartate:L-glutamine amido-ligase (AMP-forming) (EC 6.3.5.4), encoded by SPYALAB49_001250 or SPYALAB49_001509.
- pyruvate + L-glutamate <=> 2-oxoglutarate + L-alanine zwitterion in the intracellular. L-Alanine:2-oxoglutarate aminotransferase (EC 2.6.1.2), encoded by SPYALAB49_001506.
- oxaloacetate + L-glutamate <=> 2-oxoglutarate + L-aspartate(1-) in the intracellular. L-Aspartate:2-oxoglutarate aminotransferase (EC 2.6.1.1), encoded by SPYALAB49_001506.
- pyruvate + L-aspartate(1-) <=> L-alanine zwitterion + oxaloacetate in the intracellular. L-alanine:oxaloacetate aminotransferase (EC 2.6.1.12), encoded by SPYALAB49_001506.
- pyruvate + glycine <=> L-alanine zwitterion + glyoxylate in the intracellular. L-Alanine:glyoxylate aminotransferase (EC 2.6.1.44), encoded by SPYALAB49_001506.
- H2O + L-alanine zwitterion + NAD(+) <=> H(+) + NADH(2-) + NH4(+) + pyruvate in the intracellular. L-Alanine:NAD+ oxidoreductase (deaminating) (EC 1.4.1.1), encoded by SPYALAB49_001506.
- 2 H(+) + NADH(2-) + succinate(2-) <=> 4-oxobutanoate + H2O + NAD(+) in the intracellular. Succinate-semialdehyde:NAD+ oxidoreductase (EC 1.2.1.16, 1.2.1.24), encoded by SPYALAB49_000809.
- 2 H(+) + succinate(2-) + NADPH <=> 4-oxobutanoate + H2O + NADP(+) in the intracellular. Succinate-semialdehyde:NADP+ oxidoreductase (EC 1.2.1.16, 1.2.1.79), encoded by SPYALAB49_000809.
- H(+) + L-glutamine zwitterion + ADP + phosphate <=> NH4(+) + ATP + L-glutamate in the intracellular. L-Glutamate:ammonia ligase (ADP-forming) (EC 6.3.1.2), encoded by SPYALAB49_001586.
- L-glutamine zwitterion + beta-D-fructofuranose 6-phosphate(2-) <=> 2-ammonio-2-deoxy-D-glucopyranose 6-phosphate(1-) + L-glutamate in the intracellular. L-glutamine:D-fructose-6-phosphate isomerase (deaminating) (EC 2.6.1.16), encoded by SPYALAB49_000974 or SPYALAB49_001138.
- H2O + L-glutamine zwitterion <=> NH4(+) + L-glutamate in the intracellular. L-Glutamine amidohydrolase (EC 1.4.1.13, 1.4.7.1, 3.5.1.2, 3.5.1.38, 4.3.3.6, 6.3.5.4, 6.3.5.5), encoded by SPYALAB49_001586.
- 3 H(+) + carbamoyl phosphate(2-) + 2 ADP + phosphate <=> CO(2) + NH4(+) + H2O + 2 ATP in the intracellular. Carbon-dioxide:ammonia ligase (ADP-forming,carbamate-phosphorylating) (EC 6.3.4.16), encoded by SPYALAB49_001251.